Pathway: Starch and sucrose metabolism - Lysinibacillus sp. RS11
KEGG pathway lyr00500
Organism: Lysinibacillus sp. RS11 (Prokaryotes > Bacteria > Bacilli > Lysinibacillus)
The steps and any description are KEGG's general ones. This genome's genes are matched to them by orthology.
Only part of this genome's gene assignments is listed here.
Class: Metabolism > Carbohydrate metabolism

Reactions
* D-Glucose 1-phosphate => UDP-glucose. UTP + D-Glucose 1-phosphate <=> Diphosphate + UDP-glucose (R00289, EC 2.7.7.9). Catalysed by UTP--glucose-1-phosphate uridylyltransferase: galU (AB9L17_03380).
* D-Glucose 6-phosphate <=> D-Fructose 6-phosphate (R00771, EC 5.3.1.9). Catalysed by glucose-6-phosphate isomerase: AB9L17_03385.
* Cellobiose => 6-Phospho-beta-D-glucosyl-(1,4)-D-glucose. Protein N(pi)-phospho-L-histidine + Cellobiose <=> Protein histidine + 6-Phospho-beta-D-glucosyl-(1,4)-D-glucose (R11172, EC 2.7.1.205). Catalysed by cellobiose PTS system EIIB component: AB9L17_17405.
